formaldehyde assimilation III (dihydroxyacetone cycle) in Mitsuokella multacida DSM 20544
Subsystem of Generated by homology with MetaCyc database (JunGeng/Microbiota-D3), a genome-scale metabolic model of Mitsuokella multacida DSM 20544. It holds 7 reactions and 7 genes.

- ATP + 3-phospho-D-glycerate <=> ADP + 3-phospho-D-glyceroyl-phosphate in the system. phosphoglycerate kinase;3-phosphoglycerate kinase (EC 2.7.2.3), encoded by MITSMUL_RS06415 [WP_005841061.1].
- D-glyceraldehyde 3-phosphate + NAD+ + phosphate <=> 3-phospho-D-glyceroyl-phosphate + NADH + H+ in the system. glyceraldehyde-3-phosphate dehydrogenase;NAD-dependent glyceraldehyde-3-phosphate dehydrogenase;NAD+-dependent glyceraldehyde-3-phosphate dehydrogenase;glyceraldehyde 3-phosphate dehydrogenase (EC 1.2.1.12), encoded by gap [WP_005841058.1].
- D-erythrose 4-phosphate + D-xylulose 5-phosphate <=> beta-D-fructofuranose 6-phosphate + D-glyceraldehyde 3-phosphate in the system. transketolase;D-fructose 6-phosphate:D-glyceraldehyde-3-phosphate glycolaldehydetransferase (EC 2.2.1.1), encoded by tkt [WP_005842083.1].
- Sedoheptulose7-phosphate + D-glyceraldehyde 3-phosphate <=> ribose-5-phosphate + D-xylulose 5-phosphate in the system. transketolase;sedoheptulose-7-phosphate:D-glyceraldehyde-3-phosphate glycoaldehyde transferase (EC 2.2.1.1), encoded by tkt [WP_005842083.1].
- ribose-5-phosphate <=> D-ribulose 5-phosphate in the system. ribose-5-phosphate isomerase;ribose-5-phosphate isomerase A;ribose 5-phosphate isomerase (EC 5.3.1.6), encoded by MITSMUL_RS06655 [WP_005841143.1] or rpiB [WP_005843053.1].
- D-ribulose 5-phosphate <=> D-xylulose 5-phosphate in the system. ribulose-phosphate 3-epimerase;ribulose phosphate 3-epimerase;pentose-5-phosphate 3-epimerase (EC 5.1.3.1), encoded by rpe [WP_005838831.1].
- D-glyceraldehyde 3-phosphate <=> glycerone phosphate in the system. triose phosphate isomerase;D-glyceraldehyde-3-phosphate aldose-ketose-isomerase;triosephosphate isomerase;triose-phosphate isomerase (EC 5.3.1.1), encoded by MITSMUL_RS06415 [WP_005841061.1] or tpiA [WP_005841063.1].

Genes: gap, tkt, rpe, MITSMUL_RS06655, rpiB, MITSMUL_RS06415, tpiA